Pathway: alpha-Linolenic acid metabolism - Bacillus sp. SD-4
KEGG pathway basd00592
Organism: Bacillus sp. SD-4 (Prokaryotes > Bacteria > Bacilli > Bacillus)
Genes are placed on KEGG's reference pathway by orthology. The organism may not use every step.
Class: Metabolism > Lipid metabolism

## Reactions
3-Oxo-OPC8-CoA => OPC6-CoA. OPC6-CoA + Acetyl-CoA <=> CoA + 3-Oxo-OPC8-CoA (R07891, EC 2.3.1.16). Catalysed by acetyl-CoA acyltransferase: LCG60_18145.
3-Oxo-OPC6-CoA => OPC4-CoA. OPC4-CoA + Acetyl-CoA <=> CoA + 3-Oxo-OPC6-CoA (R07895, EC 2.3.1.16). Catalysed by acetyl-CoA acyltransferase: LCG60_18145.
3-Oxo-OPC4-CoA => (+)-7-Isojasmonic acid CoA. (+)-7-Isojasmonic acid CoA + Acetyl-CoA <=> CoA + 3-Oxo-OPC4-CoA (R07899, EC 2.3.1.16). Catalysed by acetyl-CoA acyltransferase: LCG60_18145.
